Drug metabolism - cytochrome P450 in Aeromonas veronii (metagenomic species pangenome msp_0368c)
Subsystem of Gut microbiome atlas model msp_0368c, a genome-scale metabolic model of Aeromonas veronii (metagenomic species pangenome msp_0368c). It holds 4 reactions.
The model file names no subsystems; reactions are grouped by the subsystem or pathway that their identifiers have in BiGG, VMH, KEGG or MetaCyc, so a group may be only a fragment of its pathway.

1. aldophosphamide:glutathione R-transferase, EC 2.5.1.18
   GSH + Aldophosphamide <=> H2O + 4-Glutathionyl cyclophosphamide  (cytosol)

2. alcophosphamide:NAD+ oxidoreductase, EC 1.1.1.1
   NADH + H+ + Aldophosphamide <=> NAD + Alcophosphamide  (cytosol)

3. 2-phenyl-1,3-propanediol monocarbamate:NAD+ oxidoreductase, EC 1.1.1.1
   NADH + H+ + 3-Carbamoyl-2-phenylpropionaldehyde => NAD + 2-Phenyl-1,3-propanediol monocarbamate  (cytosol)

4. 4-hydroxy-5-phenyltetrahydro-1,3-oxazin-2-one:NAD+ oxidoreductase, EC 1.1.1.1
   NADH + H+ + 5-Phenyl-1,3-oxazinane-2,4-dione => NAD + 4-Hydroxy-5-phenyltetrahydro-1,3-oxazin-2-one  (cytosol)